Vitamin B6 metabolism in Lactobacillus rhamnosus R0011
Subsystem of AGORA2 Lactobacillus rhamnosus R0011, a genome-scale metabolic model of Lactobacillus rhamnosus R0011, version 2.01. It holds 8 reactions and 12 genes.
Reactions are grouped by the subsystem they have in other AGORA2 strains.

- Water + O-Phospho-4-hydroxy-L-threonine => 4-Hydroxy-L-threonine + hydrogenphosphate in the cytoplasm. 4-Hydroxy-L-threonine synthase (EC 4.2.3.1), encoded by WP_005713110.1 or R0011_RS01285. MetaNetX MNXR239.
- D-Erythrose 4-phosphate + Water + Nicotinamide adenine dinucleotide <=> 4-Phospho-D-erythronate + 2 proton + Nicotinamide adenine dinucleotide - reduced in the cytoplasm. Erythrose 4-phosphate dehydrogenase (EC 1.2.1.72), encoded by 880592.5.97.peg. MetaNetX MNXR1822.
- 4-Phospho-D-erythronate + Nicotinamide adenine dinucleotide <=> proton + Nicotinamide adenine dinucleotide - reduced + 2-Oxo-3-hydroxy-4-phosphobutanoate in the cytoplasm. Erythronate 4-phosphate (4per) dehydrogenase (EC 1.1.1.290), encoded by 880592.5.1340_4.peg or 880592.5.1771_4.peg or 880592.5.602_4.peg. MetaNetX MNXR4160.
- ATP + Pyridoxamine => ADP + proton + Pyridoxamine 5-phosphate in the cytoplasm. Pyridoxamine Kinase (EC 2.7.1.35), encoded by WP_005684209.1 or R0011_RS04580 or WP_005713108.1 or R0011_RS01290. Rhea 25107; KEGG R02493; MetaNetX MNXR103357.
- Water + O2 + Pyridoxamine 5-phosphate => Hydrogen peroxide + Ammonium + Pyridoxal 5-phosphate in the cytoplasm. Pyridoxamine 5-Phosphate Oxidase (EC 1.4.3.5), encoded by R0011_RS06810. MetaNetX MNXR84084.
- ATP + Pyridoxal => ADP + proton + Pyridoxal 5-phosphate in the cytoplasm. Pyridoxal Kinase (EC 2.7.1.35), encoded by 880592.5.1925_11.peg. Rhea 10227; KEGG R00174; MetaNetX MNXR103361.
- ATP + Pyridoxine => ADP + proton + Pyridoxine 5-phosphate in the cytoplasm. Pyridoxine Kinase (EC 2.7.1.35), encoded by R0011_RS04580 or WP_005684209.1 or R0011_RS01290 or WP_005713108.1. Rhea 25111; KEGG R01909; MetaNetX MNXR103362.
- Nicotinamide adenine dinucleotide + Pyridoxine 5-phosphate => proton + Nicotinamide adenine dinucleotide - reduced + Pyridoxal 5-phosphate in the cytoplasm. pyridoxine 5-phosphate oxidase (anaerboic (EC 1.4.3.5), no gene assigned.

Genes: WP_005713110.1, R0011_RS01285, 880592.5.97.peg, 880592.5.1340_4.peg, 880592.5.1771_4.peg, 880592.5.602_4.peg, R0011_RS06810, WP_005684209.1, R0011_RS04580, WP_005713108.1, R0011_RS01290, 880592.5.1925_11.peg